The Consensus Genome-Scale Metabolic Model of Yeast (hongzhonglu/Unified_Yeast_GEMs_Database): Biosynthesis of secondary metabolites (part 1 of 4)
Organism: Saccharomyces cerevisiae S288C
684 reactions and 565 genes.

1. 2-dehydropantoate 2-reductase, EC 1.1.1.169
   2-dehydropantoate + H+ + NADPH => (R)-pantoate + NADP(+)  (cytoplasm)
   Genes: PAN5

2. pantothenate synthase, EC 6.3.2.1
   (R)-pantoate + ATP + beta-alanine => (R)-pantothenate + AMP + diphosphate + H+  (cytoplasm)
   Genes: PRP22

3. aldehyde dehydrogenase (acetaldehyde, NADP), EC 1.2.1.4
   acetaldehyde + H2O + NADP(+) => acetate + 2 H+ + NADPH  (cytoplasm)
   Genes: ALD5

4. acetyl-CoA synthetase, EC 6.2.1.1
   acetate + ATP + CoA => acetyl-CoA + AMP + diphosphate  (cytoplasm)
   Genes: ACS1

5. 2-isopropylmalate synthase, EC 2.3.3.13
   3-methyl-2-oxobutanoate + acetyl-CoA + H2O => 2-isopropylmalate + CoA + H+  (cytoplasm)
   Genes: LEU4

6. 2-isopropylmalate hydratase, EC 4.2.1.33
   2-isopropylmaleic acid + H2O <=> 2-isopropylmalate  (cytoplasm)
   Genes: LEU1

7. acetyl-CoA C-acetyltransferase, EC 2.3.1.9
   2 acetyl-CoA <=> acetoacetyl-CoA + CoA  (cytoplasm)
   Genes: ERG10

8. hydroxymethylglutaryl CoA synthase, EC 2.3.3.10
   acetoacetyl-CoA + acetyl-CoA + H2O => 3-hydroxy-3-methylglutaryl-CoA + CoA + H+  (cytoplasm)
   Genes: ERG13

9. hydroxymethylglutaryl CoA reductase, EC 1.1.1.34
   3-hydroxy-3-methylglutaryl-CoA + 2 H+ + 2 NADPH => (R)-mevalonate + CoA + 2 NADP(+)  (cytoplasm)
   Genes: HMG1

10. mevalonate kinase (atp), EC 2.7.1.36
   (R)-mevalonate + ATP => (R)-5-phosphomevalonic acid + ADP + H+  (cytoplasm)
   Genes: ERG12

11. phosphomevalonate kinase, EC 2.7.4.2
   (R)-5-phosphomevalonic acid + ATP => (R)-5-diphosphomevalonic acid + ADP  (cytoplasm)
   Genes: ERG8

12. mevalonate pyrophoshate decarboxylase, EC 4.1.1.33
   (R)-5-diphosphomevalonic acid + ATP => ADP + CO2 + isopentenyl diphosphate + phosphate  (cytoplasm)
   Genes: MVD1

13. dimethylallyltranstransferase, EC 2.5.1.1, 2.5.1.10
   isopentenyl diphosphate + prenyl diphosphate(3-) => diphosphate + geranyl diphosphate  (cytoplasm)
   Genes: ERG20

14. geranyltranstransferase, EC 2.5.1.1, 2.5.1.10
   geranyl diphosphate + isopentenyl diphosphate => farnesyl diphosphate + diphosphate  (cytoplasm)
   Genes: ERG20

15. farnesyltranstransferase, EC 2.5.1.-, 2.5.1.1, 2.5.1.10, 2.5.1.29
   farnesyl diphosphate + isopentenyl diphosphate => geranylgeranyl diphosphate + diphosphate  (cytoplasm)
   Genes: BTS1

16. geranylgeranyl-diphosphate:geranylgeranyl-diphosphate geranylgeranyltransferase, EC 2.5.1.32, 2.5.1.99
   2 geranylgeranyl diphosphate => diphosphate + (1R,2R,3R)-prephytoene diphosphate  (cytoplasm)
   Genes: Arthrobotrys_oligospora@Seq_49

17. prephytoene diphosphate:geranylgeranyl-diphosphate geranylgeranyltransferase, EC 2.5.1.32
   (1R,2R,3R)-prephytoene diphosphate => diphosphate + 15-cis-phytoene  (cytoplasm)
   Genes: Arthrobotrys_oligospora@Seq_49

18. ent-copalyl-diphosphate lyase, EC 5.5.1.13
   geranylgeranyl diphosphate => ent-copalyl diphosphate  (cytoplasm)
   Genes: Neurospora_crassa@Seq_2793 or Botrytis_cinerea@Seq_8017 or Aspergillus_nidulans@Seq_8472

19. ent-copalyl-diphosphate diphosphate-lyase, EC 4.2.3.19
   ent-copalyl diphosphate => diphosphate + ent-kaur-16-ene  (cytoplasm)
   Genes: Botrytis_cinerea@Seq_8017 or Neurospora_crassa@Seq_2793 or Aspergillus_nidulans@Seq_8472

20. "ent-kaur-16-ene,[reduced DPH---hemoprotein reductase]:oxygen oxidoreductase (hydroxylating)", EC 1.14.13.78
   H+ + NADPH + oxygen + ent-kaur-16-ene => H2O + NADP(+) + Kaur-16-en-18-ol  (cytoplasm)
   Genes: Aspergillus_nidulans@Seq_8578 or Aspergillus_nidulans@Seq_4230 or Botrytis_cinerea@Seq_14243 or Fusarium_graminearum@Seq_9660 or Aspergillus_nidulans@Seq_6050 or Fusarium_graminearum@Seq_8229 or Fusarium_graminearum@Seq_10270 or Aspergillus_nidulans@Seq_65 or Aspergillus_nidulans@Seq_67 or Fusarium_graminearum@Seq_714 or Aspergillus_nidulans@Seq_6622 or Stagonospora_nodorum@Seq_4785 or Fusarium_graminearum@Seq_8050 or Arthrobotrys_oligospora@Seq_8979 or Xylona_heveae@Seq_5608 or Fusarium_graminearum@Seq_8303 or Aspergillus_nidulans@Seq_1151

21. aldehyde dehydrogenase (indole-3-acetaldehyde, NADP), EC 1.2.1.4
   H2O + indol-3-ylacetaldehyde + NADP(+) => 2 H+ + indole-3-acetate + NADPH  (cytoplasm)
   Genes: ALD5

22. glucose 6-phosphate dehydrogenase, EC 1.1.1.49
   D-glucose 6-phosphate + NADP(+) => 6-O-phosphono-D-glucono-1,5-lactone + H+ + NADPH  (cytoplasm)
   Genes: ZWF1

23. 6-phosphogluconolactonase, EC 3.1.1.31
   6-O-phosphono-D-glucono-1,5-lactone + H2O => 6-phospho-D-gluconate + H+  (cytoplasm)
   Genes: SOL4

24. phosphogluconate dehydrogenase, EC 1.1.1.44
   6-phospho-D-gluconate + NADP(+) => CO2 + D-ribulose 5-phosphate + NADPH  (cytoplasm)
   Genes: GND2 or yHMPu5000034631_Martiniozyma_abiesophila@Seq_8212 or Metschnikowia_mauinuiana@Seq_1166 or yHMPu5000035684_Kloeckera_hatyaiensis@Seq_2575 or Metschnikowia_santaceciliae@Seq_821 or Metschnikowia_cerradonensis@Seq_557 or Saitoella_complicata@Seq_1191 or yHMPu5000035274_Wickerhamomyces_alni@Seq_4229

25. 3,4-dihydroxy-2-butanone-4-phosphate synthase, EC 4.1.99.12
   D-ribulose 5-phosphate => 2-hydroxy-3-oxobutyl phosphate + formate + H+  (cytoplasm)
   Genes: RIB3

26. riboflavin synthase, EC 2.5.1.78
   2-hydroxy-3-oxobutyl phosphate + 5-amino-6-(D-ribitylamino)uracil => 6,7-dimethyl-8-(1-D-ribityl)lumazine + 2 H2O + phosphate  (cytoplasm)
   Genes: RIB4

27. riboflavin synthase, EC 2.5.1.9
   2 6,7-dimethyl-8-(1-D-ribityl)lumazine => 5-amino-6-(D-ribitylamino)uracil + riboflavin  (cytoplasm)
   Genes: RIB5

28. riboflavin kinase, EC 2.7.1.26
   ATP + riboflavin => ADP + FMN + H+  (cytoplasm)
   Genes: FMN1

29. FMN adenylyltransferase, EC 2.7.7.2
   ATP + FMN + H+ => diphosphate + FAD  (cytoplasm)
   Genes: FAD1

30. ribose-5-phosphate isomerase, EC 5.3.1.6
   D-ribulose 5-phosphate <=> ribose-5-phosphate  (cytoplasm)
   Genes: RKI1

31. phosphopentomutase, EC 5.4.2.2, 5.4.2.7
   alpha-D-ribose 1-phosphate(2-) <=> ribose-5-phosphate  (cytoplasm)
   Genes: PGM1 or PRM15

32. phosphoribosylpyrophosphate synthetase, EC 2.7.6.1
   ATP + ribose-5-phosphate => AMP + H+ + PRPP  (cytoplasm)
   Genes: (PRS1 and PRS4) or (PRS1 and PRS3) or (PRS4 and PRS5)

33. anthranilate phosphoribosyltransferase, EC 2.4.2.18
   anthranilate + PRPP => diphosphate + N-(5-phospho-beta-D-ribosyl)anthranilate  (cytoplasm)
   Genes: TRP4

34. phosphoribosylanthranilate isomerase, EC 5.3.1.24
   N-(5-phospho-beta-D-ribosyl)anthranilate => 1-(2-carboxyphenylamino)-1-deoxy-D-ribulose 5-phosphate  (cytoplasm)
   Genes: TRP1

35. indole-3-glycerol-phosphate synthase, EC 4.1.1.48, 4.1.3.27
   1-(2-carboxyphenylamino)-1-deoxy-D-ribulose 5-phosphate + H+ => 1-C-(indol-3-yl)glycerol 3-phosphate + CO2 + H2O  (cytoplasm)
   Genes: TRP3

36. tryptophan synthase (indoleglycerol phosphate), EC 4.2.1.20
   1-C-(indol-3-yl)glycerol 3-phosphate + L-serine => glyceraldehyde 3-phosphate + H2O + L-tryptophan  (cytoplasm)
   Genes: TRP5

37. fructose-bisphosphate aldolase, EC 4.1.2.13
   D-fructose 1,6-bisphosphate <=> dihydroxyacetone phosphate + glyceraldehyde 3-phosphate  (cytoplasm)
   Genes: FBA1

38. D-fructose 1-phosphate D-glyceraldehyde-3-phosphate-lyase, EC 4.1.2.13
   D-fructose 1-phosphate <=> D-glyceraldehyde + dihydroxyacetone phosphate  (cytoplasm)
   Genes: FBA1

39. glycerol-3-phosphate dehydrogenase (NAD), EC 1.1.1.8
   dihydroxyacetone phosphate + H+ + NADH => glycerol 3-phosphate + NAD  (cytoplasm)
   Genes: GPD2

40. sedoheptulose 1,7-bisphosphate D-glyceraldehyde-3-phosphate-lyase, EC 4.1.2.13
   sedoheptulose 1,7-bisphosphate <=> D-erythrose 4-phosphate + dihydroxyacetone phosphate  (cytoplasm)
   Genes: FBA1

41. 3-deoxy-D-arabino-heptulosonate 7-phosphate synthetase, EC 2.5.1.54
   D-erythrose 4-phosphate + H2O + phosphoenolpyruvate => 7-phospho-2-dehydro-3-deoxy-D-arabino-heptonic acid + phosphate  (cytoplasm)
   Genes: ARO4 or ARO3

42. 3-dehydroquinate synthase, EC 1.1.1.25, 2.5.1.19, 2.7.1.71, 4.2.1.10, 4.2.3.4
   7-phospho-2-dehydro-3-deoxy-D-arabino-heptonic acid => 3-dehydroquinate + phosphate  (cytoplasm)
   Genes: ARO1

43. 3-dehydroquinate dehydratase, EC 1.1.1.25, 2.5.1.19, 2.7.1.71, 4.2.1.10, 4.2.3.4
   3-dehydroquinate => 3-dehydroshikimate + H2O  (cytoplasm)
   Genes: ARO1

44. shikimate dehydrogenase, EC 1.1.1.25, 2.5.1.19, 2.7.1.71, 4.2.1.10, 4.2.3.4
   3-dehydroshikimate + H+ + NADPH => NADP(+) + shikimate  (cytoplasm)
   Genes: ARO1

45. isocitrate dehydrogenase (NADP), EC 1.1.1.42
   isocitrate + NADP(+) => 2-oxoglutarate + CO2 + NADPH  (cytoplasm)
   Genes: IDP1

46. 2-aminoadipate transaminase, EC 2.6.1.39, 2.6.1.57, 2.6.1.7
   2-oxoadipic acid + L-glutamate <=> 2-oxoglutarate + L-2-aminoadipate  (cytoplasm)
   Genes: YER152C or ARO8 or BNA3

47. aspartate transaminase, EC 2.6.1.1
   2-oxoglutarate + L-aspartate <=> L-glutamate + oxaloacetate  (cytoplasm)
   Genes: AAT2 or yHMPu5000034594_Starmera_quercuum@Seq_2191 or Xylona_heveae@Seq_4067 or AAT1 or yHMPu5000035261_Candida_ponderosae@Seq_4094

48. glutamate decarboxylase, EC 4.1.1.15
   H+ + L-glutamate => CO2 + gamma-aminobutyrate  (cytoplasm)
   Genes: GAD1

49. glutamyl-tRNA synthetase, EC 6.1.1.17
   ATP + L-glutamate + tRNA(Glu) => AMP + diphosphate + Glu-tRNA(Glu)  (cytoplasm)
   Genes: GUS1

50. histidinol-phosphate transaminase, EC 2.6.1.9
   3-(imidazol-4-yl)-2-oxopropyl dihydrogen phosphate + L-glutamate => 2-oxoglutarate + L-histidinol phosphate  (cytoplasm)
   Genes: HIS5

51. glutamate synthase (NADH2), EC 1.4.1.14
   2-oxoglutarate + H+ + L-glutamine + NADH => 2 L-glutamate + NAD  (cytoplasm)
   Genes: GLT1

52. isoleucine transaminase, EC 2.6.1.42
   2-oxoglutarate + L-isoleucine <=> (S)-3-methyl-2-oxopentanoate + L-glutamate  (cytoplasm)
   Genes: BAT1

53. 3-methyl-2-oxopentanoate decarboxylase, EC 4.1.1.-, 4.1.1.1, 4.1.1.43, 4.1.1.74
   (S)-3-methyl-2-oxopentanoate + H+ => 2-methylbutanal + CO2  (cytoplasm)
   Genes: THI3

54. aldehyde dehydrogenase (2-methylbutanol, NAD), EC 1.1.1.-, 1.1.1.1, 1.1.1.284
   2-methylbutanal + H+ + NADH => 2-methylbutanol + NAD  (cytoplasm)
   Genes: ADH3 or SFA1

55. aldehyde dehydrogenase (2-methylbutanol, NADP), EC 1.1.1.-, 1.1.1.2
   2-methylbutanal + H+ + NADPH => 2-methylbutanol + NADP(+)  (cytoplasm)
   Genes: ADH7 or GCY1

56. prephenate dehydrogenase (NADP), EC 1.3.1.13
   NADP(+) + prephenate => 3-(4-hydroxyphenyl)pyruvate + CO2 + NADPH  (cytoplasm)
   Genes: TYR1

57. tyrosine transaminase, EC 2.6.1.39, 2.6.1.57
   3-(4-hydroxyphenyl)pyruvate + L-glutamate <=> 2-oxoglutarate + L-tyrosine  (cytoplasm)
   Genes: ARO8

58. L-erythro-4-hydroxyglutamate:2-oxoglutarate aminotransferase, EC 2.6.1.1
   2-oxoglutarate + erythro-4-hydroxy-L-glutamic acid => 4-hydroxy-2-oxoglutarate + L-glutamate  (cytoplasm)
   Genes: AAT2

59. leucine transaminase, EC 2.6.1.42
   2-oxoglutarate + L-leucine <=> 4-methyl-2-oxopentanoate + L-glutamate  (cytoplasm)
   Genes: BAT1

60. 4-methyl-2-oxopentanoate decarboxylase, EC 4.1.1.-
   4-methyl-2-oxopentanoate + H+ => 3-methylbutanal + CO2  (cytoplasm)
   Genes: THI3

61. aldehyde dehydrogenase (isoamyl alcohol, NAD), EC 1.1.1.-, 1.1.1.1, 1.1.1.284
   3-methylbutanal + H+ + NADH => isoamylol + NAD  (cytoplasm)
   Genes: ADH3 or SFA1

62. aldehyde dehydrogenase (isoamyl alcohol, NADP), EC 1.1.1.2
   3-methylbutanal + H+ + NADPH => isoamylol + NADP(+)  (cytoplasm)
   Genes: ADH7

63. sinapoyl aldehyde:DP+ oxidoreductase (CoA-sinapoylating), EC 1.2.1.44
   H+ + NADPH + sinapoyl-CoA <=> CoA + NADP(+) + (E)-sinapoyl aldehyde  (cytoplasm)
   Genes: Fusarium_graminearum@Seq_9545 or yHMPu5000035665_Middelhovenomyces_tepae@Seq_3271

64. Bilirubin:DP+ oxidoreductase, EC 1.3.1.24
   NADP(+) + bilirubin <=> H+ + NADPH + biliverdin  (cytoplasm)
   Genes: Stagonospora_nodorum@Seq_3558

65. Bilirubin:D+ oxidoreductase, EC 1.3.1.24
   NAD + bilirubin <=> H+ + NADH + biliverdin  (cytoplasm)
   Genes: Stagonospora_nodorum@Seq_3558

66. Caffeic aldehyde:DP+ oxidoreductase (CoA-caffeoylating), EC 1.2.1.44
   H+ + NADPH + caffeoyl-CoA <=> CoA + NADP(+) + (E)-caffeyl aldehyde  (cytoplasm)
   Genes: Fusarium_graminearum@Seq_9545 or yHMPu5000035665_Middelhovenomyces_tepae@Seq_3271

67. cinnamaldehyde:DP+ oxidoreductase (CoA-cinnamoylating), EC 1.2.1.44
   H+ + NADPH + 5-hydroxyferuloyl-CoA <=> CoA + NADP(+) + (E)-5-hydroxyconiferaldehyde  (cytoplasm)
   Genes: Fusarium_graminearum@Seq_9545 or yHMPu5000035665_Middelhovenomyces_tepae@Seq_3271

68. cinnamyl-alcohol:DP+ oxidoreductase, EC 1.1.1.195
   H+ + NADPH + (E)-5-hydroxyconiferaldehyde <=> NADP(+) + (E)-5-hydroxyconiferyl alcohol  (cytoplasm)
   Genes: yHMPu5000034760_Lipomyces_kononenkoae@Seq_5124

69. cinnamyl-alcohol:DP+ oxidoreductase, EC 1.1.1.195
   NADP(+) + (E)-caffeyl alcohol <=> H+ + NADPH + (E)-caffeyl aldehyde  (cytoplasm)
   Genes: yHMPu5000034760_Lipomyces_kononenkoae@Seq_5124

70. "caffeic aldehyde:3,4-dihydroxy-trans-cinnamate 3-O-methyltransferase", EC 2.1.1.68
   H+ + S-adenosyl-L-homocysteine + (E)-coniferyl aldehyde <=> S-adenosyl-L-methionine + (E)-caffeyl aldehyde  (cytoplasm)
   Genes: Aspergillus_nidulans@Seq_1780

71. homocysteine S-methyltransferase, EC 2.1.1.10
   L-homocysteine + S-adenosyl-L-methionine => H+ + L-methionine + S-adenosyl-L-homocysteine  (cytoplasm)
   Genes: SAM4 or Candida_versatilis@Seq_1705 or yHMPu5000035684_Kloeckera_hatyaiensis@Seq_213 or Lachancea_mirantina@Seq_1137 or Lachancea_mirantina@Seq_2295 or Botrytis_cinerea@Seq_2037

72. methionine adenosyltransferase, EC 2.5.1.6
   ATP + H2O + L-methionine => diphosphate + phosphate + S-adenosyl-L-methionine  (cytoplasm)
   Genes: SAM2

73. S-adenosyl-methionine delta-24-sterol-c-methyltransferase, EC 2.1.1.41
   S-adenosyl-L-methionine + zymosterol => fecosterol + H+ + S-adenosyl-L-homocysteine  (cytoplasm)
   Genes: ERG6

74. "S-adenosyl-L-methionine:3,4-dihydroxy-trans-cinnamate 3-O-methyltransferase", EC 2.1.1.68
   S-adenosyl-L-methionine + (E)-caffeyl alcohol <=> H+ + S-adenosyl-L-homocysteine + (E)-coniferol  (cytoplasm)
   Genes: Aspergillus_nidulans@Seq_1780

75. "S-adenosyl-L-methionine:3,4-dihydroxy-trans-cinnamate 3-O-methyltransferase", EC 2.1.1.68
   S-adenosyl-L-methionine + (E)-5-hydroxyconiferyl alcohol <=> H+ + S-adenosyl-L-homocysteine + (E)-sinapyl alcohol  (cytoplasm)
   Genes: Aspergillus_nidulans@Seq_1780

76. uroporphyrinogen methyltransferase, EC 2.1.1.107
   2 S-adenosyl-L-methionine + uroporphyrinogen III => H+ + precorrin-2 + 2 S-adenosyl-L-homocysteine  (cytoplasm)
   Genes: MET1

77. sirohydrochlorin dehydrogenase, EC 1.3.1.76, 4.99.1.4
   NAD + precorrin-2 => H+ + NADH + sirohydrochlorin  (cytoplasm)
   Genes: MET8

78. sirohydrochlorin ferrochetalase, EC 1.3.1.76, 4.99.1.4
   iron(2+) + sirohydrochlorin => 3 H+ + siroheme  (cytoplasm)
   Genes: MET8

79. "S-Adenosyl-L-methionine:3,4-dihydroxy-trans-cinnamate 3-O-methyltransferase", EC 2.1.1.68
   S-adenosyl-L-methionine + 5-hydroxyferulic acid => H+ + S-adenosyl-L-homocysteine + sinapate  (cytoplasm)
   Genes: Aspergillus_nidulans@Seq_1780

80. Sinapate:CoA ligase (AMP-forming), EC 6.2.1.12
   ATP + CoA + sinapate => AMP + diphosphate + sinapoyl-CoA  (cytoplasm)
   Genes: Saitoella_complicata@Seq_2076 or Coccidioides_immitis@Seq_2083 or Aspergillus_nidulans@Seq_6278 or yHMPu5000035645_Yarrowia_divulgata@Seq_495 or Neurospora_crassa@Seq_4582 or Xylona_heveae@Seq_7674 or Candida_versatilis@Seq_2066 or Aspergillus_nidulans@Seq_10519 or Botrytis_cinerea@Seq_15110 or Aspergillus_nidulans@Seq_3785 or Fusarium_graminearum@Seq_316 or Coccidioides_immitis@Seq_7777 or Arthrobotrys_oligospora@Seq_1782 or Saitoella_complicata@Seq_6361 or Yarrowia_lipolytica@Seq_2595 or Aspergillus_nidulans@Seq_10195 or Coccidioides_immitis@Seq_4073 or Neurospora_crassa@Seq_8617 or Aspergillus_nidulans@Seq_1691 or Candida_versatilis@Seq_2347

81. "S-Adenosyl-L-methionine:3,4-dihydroxy-trans-cinnamate 3-O-methyltransferase", EC 2.1.1.68
   S-adenosyl-L-methionine + trans-caffeate => H+ + S-adenosyl-L-homocysteine + ferulate  (cytoplasm)
   Genes: Aspergillus_nidulans@Seq_1780

82. Ferulate:CoA ligase (AMP-forming), EC 6.2.1.12, 6.2.1.34
   ATP + CoA + ferulate => AMP + diphosphate + feruloyl-CoA  (cytoplasm)
   Genes: Saitoella_complicata@Seq_2076 or Coccidioides_immitis@Seq_2083 or Aspergillus_nidulans@Seq_6278 or yHMPu5000035645_Yarrowia_divulgata@Seq_495 or Neurospora_crassa@Seq_4582 or Xylona_heveae@Seq_7674 or Candida_versatilis@Seq_2066 or Aspergillus_nidulans@Seq_10519 or Botrytis_cinerea@Seq_15110 or Aspergillus_nidulans@Seq_3785 or Fusarium_graminearum@Seq_316 or Coccidioides_immitis@Seq_7777 or Arthrobotrys_oligospora@Seq_1782 or Saitoella_complicata@Seq_6361 or Yarrowia_lipolytica@Seq_2595 or Aspergillus_nidulans@Seq_10195 or Coccidioides_immitis@Seq_4073 or Neurospora_crassa@Seq_8617 or Aspergillus_nidulans@Seq_1691 or Candida_versatilis@Seq_2347

83. Coniferyl aldehyde:DP+ oxidoreductase (CoA-feruloylating), EC 1.2.1.44
   H+ + NADPH + feruloyl-CoA => CoA + NADP(+) + (E)-coniferyl aldehyde  (cytoplasm)
   Genes: Fusarium_graminearum@Seq_9545 or yHMPu5000035665_Middelhovenomyces_tepae@Seq_3271

84. coniferyl alcohol:DP+ oxidoreductase, EC 1.1.1.194, 1.1.1.195
   H+ + NADPH + (E)-coniferyl aldehyde => NADP(+) + (E)-coniferol  (cytoplasm)
   Genes: yHMPu5000034760_Lipomyces_kononenkoae@Seq_5124 or yHMPu5000034623_Pichia_norvegensis@Seq_2566

85. "S-adenosyl-L-methionine:3,4-dihydroxy-trans-cinnamate 3-O-methyltransferase", EC 2.1.1.68
   S-adenosyl-L-methionine + (E)-5-hydroxyconiferaldehyde => H+ + S-adenosyl-L-homocysteine + (E)-sinapoyl aldehyde  (cytoplasm)
   Genes: Aspergillus_nidulans@Seq_1780

86. Sinapyl alcohol:DP+ oxidoreductase, EC 1.1.1.195
   H+ + NADPH + (E)-sinapoyl aldehyde => NADP(+) + (E)-sinapyl alcohol  (cytoplasm)
   Genes: yHMPu5000034760_Lipomyces_kononenkoae@Seq_5124 or Botrytis_cinerea@Seq_13750 or yHAB164_Kazachstania_aerobia@Seq_2461

87. S-adenosyl-L-methionine:caffeoyl-CoA 3-O-methyltransferase, EC 2.1.1.104
   S-adenosyl-L-methionine + 5-hydroxyferuloyl-CoA => H+ + S-adenosyl-L-homocysteine + sinapoyl-CoA  (cytoplasm)
   Genes: Arxula_adeninivorans@Seq_5436

88. S-adenosyl-L-methionine methylthioadenosine-lyase (1-aminocyclopropane-1-carboxylate-forming), EC 4.4.1.14
   S-adenosyl-L-methionine => 5'-S-methyl-5'-thioadenosine + H+ + 1-aminocyclopropane-1-carboxylate  (cytoplasm)
   Genes: Botrytis_cinerea@Seq_15889

89. phenylalanine transaminase, EC 2.6.1.39, 2.6.1.57
   2-oxoglutarate + L-phenylalanine <=> keto-phenylpyruvate + L-glutamate  (cytoplasm)
   Genes: ARO8

90. phenylalanine transaminase, EC 2.6.1.57, 2.6.1.7
   L-phenylalanine + pyruvate <=> keto-phenylpyruvate + L-alanine  (cytoplasm)
   Genes: ARO9

91. tryptophan transaminase, EC 2.6.1.57, 2.6.1.7
   keto-phenylpyruvate + L-tryptophan => indole-3-pyruvate + L-phenylalanine  (cytoplasm)
   Genes: ARO9

92. indole-3-pyruvate decarboxylase, EC 4.1.1.-, 4.1.1.1, 4.1.1.43, 4.1.1.74
   H+ + indole-3-pyruvate => CO2 + indol-3-ylacetaldehyde  (cytoplasm)
   Genes: THI3

93. aldehyde dehydrogenase (tryptophol, NAD), EC 1.1.1.-, 1.1.1.1, 1.1.1.284
   H+ + indol-3-ylacetaldehyde + NADH => NAD + tryptophol  (cytoplasm)
   Genes: ADH3 or SFA1

94. L-phenylalanine ammonia-lyase (trans-cinnamate-forming), EC 4.3.1.24, 4.3.1.25
   L-phenylalanine => ammonium + (E)-cinnamate  (cytoplasm)
   Genes: Saitoella_complicata@Seq_5207 or Botrytis_cinerea@Seq_8731

95. trans-Cinnamate:CoA ligase (AMP-forming), EC 6.2.1.12
   ATP + CoA + (E)-cinnamate => AMP + diphosphate + (E)-cinnamoyl-CoA  (cytoplasm)
   Genes: Saitoella_complicata@Seq_2076 or Coccidioides_immitis@Seq_2083 or Aspergillus_nidulans@Seq_6278 or yHMPu5000035645_Yarrowia_divulgata@Seq_495 or Neurospora_crassa@Seq_4582 or Xylona_heveae@Seq_7674 or Candida_versatilis@Seq_2066 or Aspergillus_nidulans@Seq_10519 or Botrytis_cinerea@Seq_15110 or Aspergillus_nidulans@Seq_3785 or Fusarium_graminearum@Seq_316 or Coccidioides_immitis@Seq_7777 or Arthrobotrys_oligospora@Seq_1782 or Saitoella_complicata@Seq_6361 or Yarrowia_lipolytica@Seq_2595 or Aspergillus_nidulans@Seq_10195 or Coccidioides_immitis@Seq_4073 or Neurospora_crassa@Seq_8617 or Aspergillus_nidulans@Seq_1691 or Candida_versatilis@Seq_2347

96. alanine glyoxylate aminotransferase, EC 2.6.1.44
   glyoxylate + L-alanine => L-glycine + pyruvate  (cytoplasm)
   Genes: AGX1

97. glycine hydroxymethyltransferase, EC 2.1.2.1
   L-serine + THF <=> 5,10-methylenetetrahydrofolate + H2O + L-glycine  (cytoplasm)
   Genes: SHM1

98. phosphoribosylglycinamidine synthetase, EC 6.3.3.1, 6.3.4.13
   5-phosphoribosylamine + ATP + L-glycine => 5-phospho-ribosyl-glycineamide + ADP + H+ + phosphate  (cytoplasm)
   Genes: ADE57

99. glycinamide ribotide transformylase, EC 2.1.2.2
   10-formyl-THF + 5-phospho-ribosyl-glycineamide => 5'-phosphoribosyl-N-formylglycineamide + H+ + THF  (cytoplasm)
   Genes: ADE8

100. 5'-phosphoribosylformyl glycinamidine synthetase, EC 6.3.5.3
   5'-phosphoribosyl-N-formylglycineamide + ATP + H2O + L-glutamine => 5'-phosphoribosyl-N-formylglycineamidine + ADP + H+ + L-glutamate + phosphate  (cytoplasm)
   Genes: ADE6

101. phopshoribosylaminoimidazole synthetase, EC 6.3.3.1, 6.3.4.13
   5'-phosphoribosyl-N-formylglycineamidine + ATP => 5'-phosphoribosyl-5-aminoimidazole + ADP + 2 H+ + phosphate  (cytoplasm)
   Genes: ADE57

102. phosphoribosylaminoimidazole-carboxylase, EC 4.1.1.21
   5'-phosphoribosyl-5-aminoimidazole + ATP + CO2 + H2O => ADP + H+ + phosphate + phosphoribosyl-carboxy-aminoimidazole  (cytoplasm)
   Genes: ADE2

103. phosphoribosyl amino imidazolesuccinocarbozamide synthetase, EC 6.3.2.6
   ATP + L-aspartate + phosphoribosyl-carboxy-aminoimidazole => 5'-phosphoribosyl-4-(N-succinocarboxamide)-5-aminoimidazole + ADP + H+ + phosphate  (cytoplasm)
   Genes: ADE1

104. adenylosuccinate lyase (AICAR), EC 4.3.2.2
   5'-phosphoribosyl-4-(N-succinocarboxamide)-5-aminoimidazole => AICAR + fumarate  (cytoplasm)
   Genes: ADE13

105. phosphoribosylaminoimidazolecarboxamide formyltransferase, EC 2.1.2.3, 3.5.4.10
   10-formyl-THF + AICAR <=> phosphoribosyl-formamido-carboxamide + THF  (cytoplasm)
   Genes: ADE17

106. inosine monophosphate cyclohydrolase, EC 2.1.2.3, 3.5.4.10
   phosphoribosyl-formamido-carboxamide <=> H2O + IMP  (cytoplasm)
   Genes: ADE17

107. IMP dehydrogenase, EC 1.1.1.205
   H2O + IMP + NAD => H+ + NADH + xanthosine-5-phosphate  (cytoplasm)
   Genes: IMD4 or yHMPu5000034866_Zygosaccharomyces_bisporus@Seq_2883 or Metschnikowia_santaceciliae@Seq_3053 or yHMPu5000035301_Pichia_terricola@Seq_3803 or yHMPu5000034890_Ogataea_ramenticola@Seq_2766 or Metschnikowia_lockheadii@Seq_6129 or Saccharomyces_kudriavzevii@Seq_2203

108. adenylosuccinate lyase, EC 4.3.2.2
   adenylo-succinate <=> AMP + fumarate  (cytoplasm)
   Genes: ADE13

109. argininosuccinate lyase, EC 4.3.2.1
   (N(omega)-L-arginino)succinic acid <=> fumarate + L-arginine  (cytoplasm)
   Genes: DED81

110. fumarase, cytoplasmic, EC 4.2.1.2
   fumarate + H2O <=> (S)-malate  (cytoplasm)
   Genes: FUM1

111. malate dehydrogenase, cytoplasmic, EC 1.1.1.37
   (S)-malate + NAD <=> H+ + NADH + oxaloacetate  (cytoplasm)
   Genes: MDH2

112. phosphoenolpyruvate carboxykinase, EC 4.1.1.49
   ATP + oxaloacetate => ADP + CO2 + phosphoenolpyruvate  (cytoplasm)
   Genes: PCK1

113. 3-phosphoshikimate 1-carboxyvinyltransferase, EC 1.1.1.25, 2.5.1.19, 2.7.1.71, 4.2.1.10, 4.2.3.4
   3-phosphoshikimic acid + phosphoenolpyruvate => 5-O-(1-carboxyvinyl)-3-phosphoshikimic acid + phosphate  (cytoplasm)
   Genes: ARO1

114. chorismate synthase, EC 4.2.3.5
   5-O-(1-carboxyvinyl)-3-phosphoshikimic acid => chorismate + phosphate  (cytoplasm)
   Genes: ARO2

115. anthranilate synthase, EC 4.1.3.27
   chorismate + L-glutamine => anthranilate + H+ + L-glutamate + pyruvate  (cytoplasm)
   Genes: TRP2 and TRP3

116. saccharopine dehydrogenase (NADP, L-glutamate forming), EC 1.5.1.10
   H+ + L-allysine + L-glutamate + NADPH => H2O + L-saccharopine + NADP(+)  (cytoplasm)
   Genes: LYS9

117. saccharopine dehydrogenase (NAD, L-lysine forming), EC 1.5.1.7
   H2O + L-saccharopine + NAD => 2-oxoglutarate + H+ + L-lysine + NADH  (cytoplasm)
   Genes: LYS1

118. ornithine transaminase, EC 2.6.1.13
   2-oxoglutarate + ornithine => L-glutamate + L-glutamic 5-semialdehyde  (cytoplasm)
   Genes: CAR2

119. valine transaminase, EC 2.6.1.42
   2-oxoglutarate + L-valine <=> 3-methyl-2-oxobutanoate + L-glutamate  (cytoplasm)
   Genes: BAT1

120. 3-methyl-2-oxobutanoate decarboxylase, EC 4.1.1.-, 4.1.1.1, 4.1.1.43, 4.1.1.74
   3-methyl-2-oxobutanoate + H+ => CO2 + isobutyraldehyde  (cytoplasm)
   Genes: THI3

121. aldehyde dehydrogenase (isobutyl alcohol, NAD), EC 1.1.1.-, 1.1.1.1, 1.1.1.284
   H+ + isobutyraldehyde + NADH => isobutanol + NAD  (cytoplasm)
   Genes: ADH3 or SFA1

122. aldehyde dehydrogenase (isobutyl alcohol, NADP), EC 1.1.1.2
   H+ + isobutyraldehyde + NADPH => isobutanol + NADP(+)  (cytoplasm)
   Genes: ADH7 or yHMPu5000035047_Barnettozyma_pratensis@Seq_382 or Candida_versatilis@Seq_1302

123. L-Valine:pyruvate aminotransferase, EC 2.6.1.66
   L-valine + pyruvate <=> 3-methyl-2-oxobutanoate + L-alanine  (cytoplasm)
   Genes: yHMPu5000035274_Wickerhamomyces_alni@Seq_6011

124. "acetyl-CoA:3-methyl-2-oxobutanoate C-acetyltransferase (thioester-hydrolysing, carboxymethyl-forming);3-Carboxy-3-hydroxy-4-methylpentanoate 3-methyl-2-oxobutanoate-lyase (CoA-acetylating)", EC 2.3.3.13
   3-methyl-2-oxobutanoate + acetyl-CoA + H2O => CoA + H+ + (2S)-2-isopropylmalate  (cytoplasm)
   Genes: Candida_sojae@Seq_2846 or Metschnikowia_matae@Seq_3410 or Metschnikowia_borealis@Seq_4217 or yHMPu5000035018_Candida_canberraensis@Seq_2438 or Metschnikowia_mauinuiana@Seq_3440 or yHMPu5000034952_Citeromyces_siamensis@Seq_1682 or yHMPu5000035703_Cyberlindnera_americana@Seq_448 or Metschnikowia_hamakuensis@Seq_5396 or yHMPu5000034952_Citeromyces_siamensis@Seq_1896

125. tyrosine transaminase, EC 2.6.1.57, 2.6.1.7
   3-(4-hydroxyphenyl)pyruvate + L-alanine <=> L-tyrosine + pyruvate  (cytoplasm)
   Genes: ARO9

126. L-tyrosine carboxy-lyase (tyramine-forming), EC 4.1.1.25, 4.1.1.28
   H+ + L-tyrosine => CO2 + tyramine  (cytoplasm)
   Genes: Fusarium_graminearum@Seq_13095 or Lipomyces_starkeyi@Seq_3777 or Fusarium_graminearum@Seq_7817 or Fusarium_graminearum@Seq_13318

127. "Monophenol,L-dopa:oxygen oxidoreductase", EC 1.14.13.-, 1.14.18.1
   H+ + NADH + oxygen + tyramine => H2O + NAD + dopamine  (cytoplasm)
   Genes: Fusarium_graminearum@Seq_10550 or Botrytis_cinerea@Seq_9919 or Fusarium_graminearum@Seq_3309 or Fusarium_graminearum@Seq_10944 or Arthrobotrys_oligospora@Seq_11262 or Aspergillus_nidulans@Seq_10290 or Arthrobotrys_oligospora@Seq_7636 or Arthrobotrys_oligospora@Seq_4268 or Sclerotinia_sclerotiorum@Seq_6388 or Xylona_heveae@Seq_4731 or Botrytis_cinerea@Seq_90 or Coccidioides_immitis@Seq_4215 or Neurospora_crassa@Seq_9650 or Stagonospora_nodorum@Seq_4178 or Stagonospora_nodorum@Seq_8506 or Arthrobotrys_oligospora@Seq_7587 or Aspergillus_nidulans@Seq_1698 or Neurospora_crassa@Seq_2482 or yHMPu5000034670_Blastobotrys_proliferans@Seq_1474 or Stagonospora_nodorum@Seq_771 or Neurospora_crassa@Seq_2154 or Aspergillus_nidulans@Seq_5160 or Botrytis_cinerea@Seq_5336 or Arthrobotrys_oligospora@Seq_9149 or yHMPu5000034670_Blastobotrys_proliferans@Seq_4912 or Botrytis_cinerea@Seq_11792 or Stagonospora_nodorum@Seq_7573 or Aspergillus_nidulans@Seq_2434 or Aspergillus_nidulans@Seq_1142 or yHMPu5000034754_Lipomyces_arxii@Seq_3172 or Aspergillus_nidulans@Seq_766 or Arthrobotrys_oligospora@Seq_187 or Aspergillus_nidulans@Seq_699 or Botrytis_cinerea@Seq_6490

128. "4-(2-Aminoethyl)-1,2-benzenediol:oxygen oxidoreductase(deaminating)(flavin-containing)", EC 1.4.3.21, 1.4.3.4, 1.4.9.2, 1.4.99.4
   H2O + oxygen + dopamine => ammonium + hydrogen peroxide + 3,4-dihydroxyphenylacetaldehyde  (cytoplasm)
   Genes: yHMPu5000034635_Nadsonia_fulvescens@Seq_2181 or Metschnikowia_matae_maris@Seq_454 or yHMPu5000035687_Cyberlindnera_suaveolens@Seq_1178 or Fusarium_graminearum@Seq_11028 or yHMPu5000041840_Candida_wancherniae@Seq_3955 or yHMPu5000035675_Kregervanrija_fluxuum@Seq_1536 or yHMPu5000035703_Cyberlindnera_americana@Seq_3465 or Metschnikowia_matae_maris@Seq_5692 or Fusarium_graminearum@Seq_2075 or Fusarium_graminearum@Seq_28 or yHMPu5000035268_Wickerhamomyces_hampshirensis@Seq_5792 or Botrytis_cinerea@Seq_16078 or Metschnikowia_bicuspidata@Seq_1748 or Metschnikowia_matae@Seq_6718 or Metschnikowia_matae@Seq_1829 or Metschnikowia_bicuspidata@Seq_2201 or Fusarium_graminearum@Seq_9299 or Spathaspora_hagerdaliae@Seq_3017 or Stagonospora_nodorum@Seq_7372 or Metschnikowia_dekortum@Seq_4089 or yHMPu5000035011_Candida_pyralidae@Seq_1410 or Coccidioides_immitis@Seq_2823 or Metschnikowia_ipomoeae@Seq_2058 or yHMPu5000035282_Trigonopsis_vinaria@Seq_5166 or Xylona_heveae@Seq_7565 or Kluyveromyces_lactis@Seq_1820 or Babjeviella_inositovora@Seq_3257 or Metschnikowia_ipomoeae@Seq_5638 or yHMPu5000034631_Martiniozyma_abiesophila@Seq_11347 or Xylona_heveae@Seq_3440 or yHMPu5000035279_Tortispora_starmeri@Seq_3623 or Saitoella_complicata@Seq_1412

129. L-Tyrosine:oxygen oxidoreductase, EC 1.14.18.1
   2 H+ + L-tyrosine + oxygen => H2O + L-dopa  (cytoplasm)
   Genes: Fusarium_graminearum@Seq_10550 or Botrytis_cinerea@Seq_9919 or Fusarium_graminearum@Seq_3309 or Fusarium_graminearum@Seq_10944 or Arthrobotrys_oligospora@Seq_11262 or Aspergillus_nidulans@Seq_10290 or Arthrobotrys_oligospora@Seq_7636 or Arthrobotrys_oligospora@Seq_4268 or Sclerotinia_sclerotiorum@Seq_6388 or Xylona_heveae@Seq_4731 or Botrytis_cinerea@Seq_90 or Coccidioides_immitis@Seq_4215 or Neurospora_crassa@Seq_9650 or Stagonospora_nodorum@Seq_4178 or Stagonospora_nodorum@Seq_8506 or Arthrobotrys_oligospora@Seq_7587 or Aspergillus_nidulans@Seq_1698 or Neurospora_crassa@Seq_2482 or yHMPu5000034670_Blastobotrys_proliferans@Seq_1474 or Stagonospora_nodorum@Seq_771 or Neurospora_crassa@Seq_2154 or Aspergillus_nidulans@Seq_5160 or Botrytis_cinerea@Seq_5336 or Arthrobotrys_oligospora@Seq_9149 or yHMPu5000034670_Blastobotrys_proliferans@Seq_4912 or Botrytis_cinerea@Seq_11792 or Stagonospora_nodorum@Seq_7573 or Aspergillus_nidulans@Seq_2434 or Aspergillus_nidulans@Seq_1142 or yHMPu5000034754_Lipomyces_arxii@Seq_3172 or Aspergillus_nidulans@Seq_766 or Arthrobotrys_oligospora@Seq_187 or Aspergillus_nidulans@Seq_699 or Botrytis_cinerea@Seq_6490

130. "3,4-Dihydroxy-L-phenylalanine carboxy-lyase", EC 4.1.1.25, 4.1.1.28
   H+ + L-dopa => CO2 + dopamine  (cytoplasm)
   Genes: Fusarium_graminearum@Seq_13095 or Lipomyces_starkeyi@Seq_3777 or Fusarium_graminearum@Seq_7817 or Fusarium_graminearum@Seq_13318

131. pyruvate decarboxylase, EC 4.1.1.-, 4.1.1.1, 4.1.1.43, 4.1.1.74
   H+ + pyruvate => acetaldehyde + CO2  (cytoplasm)
   Genes: THI3

132. acetaldehyde condensation, EC 4.1.1.-, 4.1.1.1, 4.1.1.43, 4.1.1.74
   2 acetaldehyde => (R)-acetoin  (cytoplasm)
   Genes: THI3

133. pyruvate decarboxylase (acetoin-forming), EC 4.1.1.-, 4.1.1.1, 4.1.1.43, 4.1.1.74
   acetaldehyde + H+ + pyruvate => (R)-acetoin + CO2  (cytoplasm)
   Genes: THI3

134. alcohol dehydrogenase, (acetaldehyde to ethanol), EC 1.1.1.1
   acetaldehyde + H+ + NADH => ethanol + NAD  (cytoplasm)
   Genes: ADH3

135. alcohol dehydrogenase (ethanol to acetaldehyde), EC 1.1.1.1
   ethanol + NAD => acetaldehyde + H+ + NADH  (cytoplasm)
   Genes: ADH3

136. acetaldehyde dehydrogenase, EC 1.2.1.3
   acetaldehyde + H2O + NAD => acetate + H+ + NADH  (cytoplasm)
   Genes: HFD1 or ALD2 or ALD5

137. N2-Acetyl-L-ornithine amidohydrolase, EC 3.5.1.14, 3.5.1.16
   H2O + N(2)-acetyl-L-ornithine <=> acetate + ornithine  (cytoplasm)
   Genes: yHMPu5000034946_Ambrosiozyma_oregonensis@Seq_4749 or yHMPu5000035279_Tortispora_starmeri@Seq_822

138. ornithine carbamoyltransferase, EC 2.1.3.3
   carbamoyl phosphate + ornithine => H+ + L-citrulline + phosphate  (cytoplasm)
   Genes: ARG3

139. argininosuccinate synthase, EC 6.3.4.5
   ATP + L-aspartate + L-citrulline <=> (N(omega)-L-arginino)succinic acid + AMP + diphosphate + H+  (cytoplasm)
   Genes: ARG1

140. ornithine decarboxylase, EC 4.1.1.17
   H+ + ornithine => CO2 + putrescine  (cytoplasm)
   Genes: SPE1

141. Acetaldehyde:D+ oxidoreductase, EC 1.2.1.3, 1.2.1.5
   acetaldehyde + H2O + NAD => acetate + 2 H+ + NADH  (cytoplasm)
   Genes: yHMPu5000035268_Wickerhamomyces_hampshirensis@Seq_4803 or Stagonospora_nodorum@Seq_5750 or yHMPu5000034952_Citeromyces_siamensis@Seq_7735

142. (S)-Lactate:D+ oxidoreductase, EC 1.1.1.27
   (S)-lactate + NAD <=> H+ + NADH + pyruvate  (cytoplasm)
   Genes: Lachancea_cidri@Seq_4450 or Stagonospora_nodorum@Seq_10830 or Lachancea_fermentati@Seq_1522 or Lachancea_fermentati@Seq_735

143. tryptophan transaminase, EC 2.6.1.39, 2.6.1.57
   2-oxoglutarate + L-tryptophan => indole-3-pyruvate + L-glutamate  (cytoplasm)
   Genes: ARO8 or Ascoidea_asiatica@Seq_7284 or yHMPu5000034614_Saturnispora_silvae@Seq_1303 or Aspergillus_nidulans@Seq_6797

144. chorismate mutase, EC 5.4.99.5
   chorismate => prephenate  (cytoplasm)
   Genes: ARO7

145. prephenate dehydratase, EC 4.2.1.51
   H+ + prephenate => CO2 + H2O + keto-phenylpyruvate  (cytoplasm)
   Genes: PHA2

146. prephenate hydro-lyase (decarboxylating;phenylpyruvate-forming), EC 4.2.1.51, 4.2.1.91
   H+ + prephenate <=> CO2 + H2O + enol-phenylpyruvate  (cytoplasm)
   Genes: Stagonospora_nodorum@Seq_11969

147. chorismate hydroxymutase, EC 5.4.4.2
   chorismate <=> isochorismate  (cytoplasm)
   Genes: Candida_versatilis@Seq_2997

148. Isochorismate pyruvate-hydrolase, EC 3.3.2.1
   H2O + isochorismate => pyruvate + (2S,3S)-2,3-dihydroxy-2,3-dihydrobenzoate  (cytoplasm)
   Genes: Candida_versatilis@Seq_4893

149. "2,3-dihydro-2,3-dihydroxybenzoate:D+ oxidoreductase", EC 1.3.1.28
   NAD + (2S,3S)-2,3-dihydroxy-2,3-dihydrobenzoate => H+ + NADH + 2,3-dihydroxybenzoate  (cytoplasm)
   Genes: Starmerella_bombicola_JCM9596@Seq_2239

150. enolase, EC 4.2.1.11
   2-phospho-D-glyceric acid <=> H2O + phosphoenolpyruvate  (cytoplasm)
   Genes: ERR2

151. pyruvate kinase, EC 2.7.1.40
   ADP + H+ + phosphoenolpyruvate => ATP + pyruvate  (cytoplasm)
   Genes: PYK2

152. arginase, EC 3.5.3.1
   H2O + L-arginine => ornithine + urea  (cytoplasm)
   Genes: CAR1

153. "L-arginine,DPH:oxygen oxidoreductase (nitric-oxide-forming)", EC 1.14.13.165, 1.14.13.39
   H+ + 2 L-arginine + 3 NADPH + 4 oxygen => 4 H2O + 2 L-citrulline + 3 NADP(+) + 2 nitric oxide  (cytoplasm)
   Genes: Fusarium_graminearum@Seq_5346

154. 5-carboxyamino-1-(5-phospho-D-ribosyl)imidazole carboxymutase, EC 5.4.99.18
   phosphoribosyl-carboxy-aminoimidazole => H+ + 5-carboxylatoamino-1-(5-O-phosphonato-D-ribosyl)imidazole(3-)  (cytoplasm)
   Genes: Alloascoidea_hylecoeti@Seq_1464

155. "(S)-3-Methyl-2-oxopentanoate:[dihydrolipoyllysine-residue (2-methylpropanoyl)transferase] lipoyllysine 2-oxidoreductase (decarboxylating, acceptor-2-methylpropanoylating)", EC 1.2.4.4
   (S)-3-methyl-2-oxopentanoate + H+ + Enzyme N6-(lipoyl)lysine <=> CO2 + [Dihydrolipoyllysine-residue (2-methylpropanoyl)transferase] S-(2-methylbutanoyl)dihydrolipoyllysine  (cytoplasm)
   Genes: Arthrobotrys_oligospora@Seq_4636 or yHMPu5000034673_Blastobotrys_nivea@Seq_2468

156. histidinol-phosphatase, EC 3.1.3.15
   H2O + L-histidinol phosphate => L-histidinol + phosphate  (cytoplasm)
   Genes: HIS2

157. histidinol dehydrogenase, EC 1.1.1.23, 3.5.4.19, 3.6.1.31
   H2O + L-histidinol + 2 NAD => 3 H+ + L-histidine + 2 NADH  (cytoplasm)
   Genes: HIS4

158. L-histidine carboxy-lyase (histamine-forming), EC 4.1.1.22, 4.1.1.28
   H+ + L-histidine => CO2 + histamine  (cytoplasm)
   Genes: Fusarium_graminearum@Seq_13318 or Lipomyces_starkeyi@Seq_3777 or Fusarium_graminearum@Seq_7817

159. L-aminoadipate-semialdehyde dehydrogenase (NADPH), EC 1.2.1.31, 1.2.1.95, 2.7.8.7
   ATP + H+ + L-2-aminoadipate + NADPH => AMP + diphosphate + L-allysine + NADP(+)  (cytoplasm)
   Genes: LYS2 and LYS5

160. shikimate kinase, EC 1.1.1.25, 2.5.1.19, 2.7.1.71, 4.2.1.10, 4.2.3.4
   ATP + shikimate => 3-phosphoshikimic acid + ADP + H+  (cytoplasm)
   Genes: ARO1

161. 3-dehydroshikimate hydro-lyase, EC 4.2.1.118
   3-dehydroshikimate => H2O + 3,4-dihydroxybenzoate  (cytoplasm)
   Genes: Lipomyces_starkeyi@Seq_5729

162. transaldolase, EC 2.2.1.2
   glyceraldehyde 3-phosphate + sedoheptulose 7-phosphate <=> D-erythrose 4-phosphate + D-fructose 6-phosphate  (cytoplasm)
   Genes: TAL1